One subsystem of AGORA2 Klebsiella pneumoniae VAKPC297, a genome-scale metabolic model of Klebsiella pneumoniae VAKPC297, version 2.01: 19 reactions and 34 genes.
Reactions are grouped by the subsystem they have in other AGORA2 strains.

reaction | equation | compartment | EC | gene rule | PMID
ATP phosphoribosyltransferase | ATP + 5-Phospho-alpha-D-ribose 1-diphosphate => Diphosphate + 1-(5-Phosphoribosyl)-ATP | cytoplasm | 2.4.2.17 | 1284831.3.2556_1.peg | -
phosphoribosyl-ATP pyrophosphatase | H2O + 1-(5-Phosphoribosyl)-ATP => H+ + Diphosphate + 1-(5-Phosphoribosyl)-AMP | cytoplasm | 3.6.1.31 | 1284831.3.2549_5_4.peg | -
phosphoribosyl-AMP cyclohydrolase | H2O + 1-(5-Phosphoribosyl)-AMP => 1-(5-Phosphoribosyl)-5-[(5-phosphoribosylamino)methylideneamino]imidazole-4-carboxamide | cytoplasm | 3.5.4.19 | 1284831.3.2549_5_4.peg | -
1-(5-phosphoribosyl)-5-[(5-phosphoribosylamino)methylideneamino)imidazole-4-carboxamide isomerase | 1-(5-Phosphoribosyl)-5-[(5-phosphoribosylamino)methylideneamino]imidazole-4-carboxamide <=> 5-[(5-phospho-1-deoxyribulos-1-ylamino)methylideneamino]-1-(5-phosphoribosyl)imidazole-4-carboxamide | cytoplasm | 5.3.1.16 | 1284831.3.2551_6.peg | -
Imidazole-glycerol-3-phosphate synthase | L-glutamine + 5-[(5-phospho-1-deoxyribulos-1-ylamino)methylideneamino]-1-(5-phosphoribosyl)imidazole-4-carboxamide => 5-Amino-1-(5-Phospho-D-ribosyl)imidazole-4-carboxamide + D-erythro-1-(Imidazol-4-yl)glycerol 3-phosphate + L-glutamate + H+ | cytoplasm | 2.4.2.- | 1284831.3.2552_7.peg | -
imidazoleglycerol-phosphate dehydratase | D-erythro-1-(Imidazol-4-yl)glycerol 3-phosphate => H2O + 3-(Imidazol-4-yl)-2-oxopropyl phosphate | cytoplasm | 4.2.1.19 | 1284831.3.2553_11_8.peg | -
Histidinol-phosphate aminotransferase (EC 2.6.1.9) | 2-Oxoglutarate + L-Histidinol phosphate <=> L-glutamate + 3-(Imidazol-4-yl)-2-oxopropyl phosphate | cytoplasm | 2.6.1.9 | 1284831.3.2554_9.peg | -
histidinol-phosphatase | H2O + L-Histidinol phosphate => L-Histidinol + phosphate | cytoplasm | 3.1.3.15 | 1284831.3.2553_11_8.peg | -
histidinol dehydrogenase | H2O + L-Histidinol + 2 NAD+ => 3 H+ + L-histidine + 2 NADH | cytoplasm | 1.1.1.23 | 1284831.3.2555_15.peg | -
Histidase | L-histidine => Ammonium + Urocanate | cytoplasm | 4.3.1.3 | HK45_RS21170 or WP_002895420.1 | -
Urocanase | H2O + Urocanate => 4-Imidazolone-5-propanoate | cytoplasm | 4.2.1.49 | WP_004151699.1 or HK45_RS21165 | -
Imidazolonepropionase | 4-Imidazolone-5-propanoate + H2O => N-Formimidoyl-L-glutamate + H+ | cytoplasm | 3.5.2.7 | WP_004151697.1 or HK45_RS21150 | -
formimidoylglutamase | N-Formimidoyl-L-glutamate + H2O + H+ => Formamide + L-glutamate | cytoplasm | 3.5.3.8 | HK45_RS21155 or HK45_RS11985 | -
Histidine Decarboxylase | H+ + L-histidine => CO2 + Histamine | cytoplasm | 4.1.1.22, 4.1.1.28 | WP_004151857.1 or HK45_RS22260 | -
L-histidinol:NAD+ oxidoreductase | L-Histidinol + NAD+ <=> H+ + L-Histidinal + NADH | cytoplasm | - | WP_004152514.1 or HK45_RS14480 or HK45_RS14480 or WP_004152514.1 | -
L-histidinal:NAD+ oxidoreductase | H2O + L-Histidinal + NAD+ => 2 H+ + L-histidine + NADH | cytoplasm | - | WP_004152514.1 or HK45_RS14480 or WP_004152514.1 or HK45_RS14480 | -
Imidazole Acetaldeyde Dehydrogenase | H2O + imidazole-4-acetaldehyde + NAD+ => 2 H+ + imidazol-4-ylacetate + NADH | cytoplasm | 1.2.1.3 | HK45_RS13495 or WP_004151568.1 or WP_004150814.1 or WP_004152003.1 or WP_004151779.1 or WP_004151810.1 or HK45_RS18775 or WP_004151035.1 or HK45_RS01805 or WP_002915818.1 or WP_002901243.1 | -
iad[c] amidohydrolase | H2O + Indole-3-acetamide => indole-3-acetate + Ammonium | cytoplasm | 3.5.1.4 | HK45_RS04910 or HK45_RS08135 | -
N-Formyl-L-aspartate amidohydrolase | H2O + N-Formyl-L-aspartate <=> L-aspartate + Formate | cytoplasm | - | HK45_RS22905 or WP_002898927.1 | -

Subsystem: Histidine metabolism